A KEGG organism pathway
Organism: Labrys sp. KNU-23 (Prokaryotes > Bacteria > Alphaproteobacteria > Labrys) (part 5 of 11)
Projected from a reference pathway through KEGG orthologs, so not all of it need apply to this organism.

## Reaction sequence 70 (genes listed for only part of it)
3. UDP-3-O-(3-hydroxytetradecanoyl)-D-glucosamine <=> UDP-2,3-bis(3-hydroxytetradecanoyl)glucosamine. UDP-3-O-(3-hydroxytetradecanoyl)-D-glucosamine + (3R)-3-Hydroxytetradecanoyl-[acyl-carrier protein] <=> UDP-2,3-bis(3-hydroxytetradecanoyl)glucosamine + Acyl-carrier protein (R04550, EC 2.3.1.191). Catalysed by UDP-3-O-[3-hydroxymyristoyl] glucosamine N-acyltransferase: lpxD (FZC33_11080).
4. UDP-2,3-bis(3-hydroxytetradecanoyl)glucosamine <=> Lipid X. UDP-2,3-bis(3-hydroxytetradecanoyl)glucosamine + H2O <=> UMP + Lipid X (R04549, EC 3.6.1.54). Catalysed by UDP-2,3-diacylglucosamine hydrolase: FZC33_11060, FZC33_11065.
5. UDP-2,3-bis(3-hydroxytetradecanoyl)glucosamine + Lipid X <=> Lipid A disaccharide. UDP-2,3-bis(3-hydroxytetradecanoyl)glucosamine + Lipid X <=> UDP + Lipid A disaccharide (R04606, EC 2.4.1.182). Catalysed by lipid-A-disaccharide synthase: lpxB (FZC33_11055).
6. Lipid A disaccharide <=> 2,3,2'3'-Tetrakis(3-hydroxytetradecanoyl)-D-glucosaminyl-1,6-beta-D-glucosamine 1,4'-bisphosphate. ATP + Lipid A disaccharide <=> ADP + 2,3,2'3'-Tetrakis(3-hydroxytetradecanoyl)-D-glucosaminyl-1,6-beta-D-glucosamine 1,4'-bisphosphate (R04657, EC 2.7.1.130). Catalysed by tetraacyldisaccharide 4'-kinase: FZC33_14960.
7. 2,3,2'3'-Tetrakis(3-hydroxytetradecanoyl)-D-glucosaminyl-1,6-beta-D-glucosamine 1,4'-bisphosphate <=> 3-Deoxy-D-manno-octulosonyl-lipid IV(A). 2,3,2'3'-Tetrakis(3-hydroxytetradecanoyl)-D-glucosaminyl-1,6-beta-D-glucosamine 1,4'-bisphosphate + CMP-3-deoxy-D-manno-octulosonate <=> 3-Deoxy-D-manno-octulosonyl-lipid IV(A) + CMP (R04658, EC 2.4.99.12). Catalysed by 3-deoxy-D-manno-octulosonic-acid transferase: FZC33_14965.
8. 3-Deoxy-D-manno-octulosonyl-lipid IV(A) <=> KDO2-lipid IVA. 3-Deoxy-D-manno-octulosonyl-lipid IV(A) + CMP-3-deoxy-D-manno-octulosonate <=> KDO2-lipid IVA + CMP (R05074, EC 2.4.99.13). Catalysed by 3-deoxy-D-manno-octulosonic-acid transferase: FZC33_14965.
9. KDO2-lipid IVA <=> Lauroyl-KDO2-lipid IV(A). Dodecanoyl-[acyl-carrier protein] + KDO2-lipid IVA <=> Lauroyl-KDO2-lipid IV(A) + Acyl-carrier protein (R05146, EC 2.3.1.241). Catalysed by Kdo2-lipid IVA lauroyltransferase/acyltransferase: FZC33_08295, FZC33_09775.
10. Lauroyl-KDO2-lipid IV(A) <=> KDO2-lipid A. Reaction R05075. No gene is listed for this step.

## Reaction sequence 71 (genes listed for only part of it)
1. L-Glutamate <=> L-Glutamyl-tRNA(Glu). tRNA(Glu) + L-Glutamate + ATP <=> L-Glutamyl-tRNA(Glu) + Diphosphate + AMP (R05578, EC 6.1.1.17). Catalysed by glutamyl-tRNA synthetase: FZC33_11045, FZC33_30240.
2. L-Glutamyl-tRNA(Glu) <=> (S)-4-Amino-5-oxopentanoate. Reaction R04109. No gene is listed for this step.
3. (S)-4-Amino-5-oxopentanoate <=> 5-Aminolevulinate. 5-Aminolevulinate <=> (S)-4-Amino-5-oxopentanoate (R02272, EC 5.4.3.8). Catalysed by glutamate-1-semialdehyde 2,1-aminomutase: FZC33_04010, FZC33_26745.
4. 5-Aminolevulinate <=> Porphobilinogen. 2 5-Aminolevulinate <=> Porphobilinogen + 2 H2O (R00036, EC 4.2.1.24). Catalysed by porphobilinogen synthase: hemB (FZC33_12600).
5. Porphobilinogen <=> Hydroxymethylbilane. 4 Porphobilinogen + H2O <=> Hydroxymethylbilane + 4 Ammonia (R00084, EC 2.5.1.61). Catalysed by hydroxymethylbilane synthase: hemC (FZC33_23050).
6. Hydroxymethylbilane <=> Uroporphyrinogen III. Hydroxymethylbilane <=> Uroporphyrinogen III + H2O (R03165, EC 4.2.1.75). Catalysed by uroporphyrinogen-III synthase: FZC33_23055.
7. Uroporphyrinogen III <=> Coproporphyrinogen III. Uroporphyrinogen III <=> Coproporphyrinogen III + 4 CO2 (R03197, EC 4.1.1.37). Catalysed by uroporphyrinogen decarboxylase: FZC33_21440.
8. Coproporphyrinogen III <=> Protoporphyrinogen IX. Coproporphyrinogen III + Oxygen <=> Protoporphyrinogen IX + 2 CO2 + 2 H2O (R03220, EC 1.3.3.3). Catalysed by coproporphyrinogen III oxidase: hemF (FZC33_28380).
9. Protoporphyrinogen IX <=> Protoporphyrin. Protoporphyrinogen IX + 3 Acceptor <=> Protoporphyrin + 3 Reduced acceptor (R12605, EC 1.3.99.-). Catalysed by protoporphyrinogen IX oxidase: hemJ (FZC33_21435).
10. Protoporphyrin <=> Heme. Protoporphyrin + Fe2+ <=> Heme + 2 H+ (R00310, EC 4.98.1.1). Catalysed by protoporphyrin/coproporphyrin ferrochelatase: FZC33_20920.

## Reaction sequence 72 (genes listed for only part of it)
1. Cob(II)yrinate a,c diamide <=> Adenosyl cobyrinate a,c diamide. 2 ATP + 2 Cob(II)yrinate a,c diamide + [Reduced NADPH---hemoprotein reductase] <=> 2 Triphosphate + 2 Adenosyl cobyrinate a,c diamide + [Oxidized NADPH---hemoprotein reductase] (R12184, EC 2.5.1.17). Catalysed by cob(I)alamin adenosyltransferase: FZC33_18290; cob(I)alamin adenosyltransferase: cobO (FZC33_26040).
2. Adenosyl cobyrinate a,c diamide <=> Adenosyl cobyrinate hexaamide. Adenosyl cobyrinate a,c diamide + 4 L-Glutamine + 4 ATP + 4 H2O <=> Adenosyl cobyrinate hexaamide + 4 L-Glutamate + 4 Orthophosphate + 4 ADP (R05225, EC 6.3.5.10). Catalysed by adenosylcobyric acid synthase: FZC33_19120.
3. Adenosyl cobyrinate hexaamide <=> Adenosyl cobinamide. ATP + Adenosyl cobyrinate hexaamide + (R)-1-Aminopropan-2-ol <=> ADP + Orthophosphate + Adenosyl cobinamide (R07302, EC 6.3.1.10). Catalysed by cobalamin biosynthesis protein CobC: FZC33_25230; adenosylcobinamide-phosphate synthase: FZC33_19115.
4. Adenosyl cobinamide <=> Adenosyl cobinamide phosphate. Adenosyl cobinamide + ATP <=> Adenosyl cobinamide phosphate + ADP (R05221, EC 2.7.1.156). Catalysed by adenosylcobinamide kinase / adenosylcobinamide-phosphate guanylyltransferase: cobU (FZC33_26045). Alternatively: Adenosyl cobinamide + GTP <=> Adenosyl cobinamide phosphate + GDP (R06558, EC 2.7.1.156). Catalysed by adenosylcobinamide kinase / adenosylcobinamide-phosphate guanylyltransferase: cobU.
- Alternative to steps 3-4: Adenosyl cobyrinate hexaamide <=> Adenosyl cobinamide phosphate. Adenosyl cobyrinate hexaamide + D-1-Aminopropan-2-ol O-phosphate + ATP <=> Adenosyl cobinamide phosphate + ADP + Orthophosphate (R06529, EC 6.3.1.10). Catalysed by cobalamin biosynthesis protein CobC: FZC33_25230; adenosylcobinamide-phosphate synthase: FZC33_19115.
5. Adenosyl cobinamide phosphate <=> Adenosine-GDP-cobinamide. Adenosyl cobinamide phosphate + GTP <=> Adenosine-GDP-cobinamide + Diphosphate (R05222, EC 2.7.7.62). Catalysed by adenosylcobinamide kinase / adenosylcobinamide-phosphate guanylyltransferase: cobU.
6. New starting compound: Dimethylbenzimidazole <=> N1-(5-Phospho-alpha-D-ribosyl)-5,6-dimethylbenzimidazole. Nicotinate D-ribonucleotide + Dimethylbenzimidazole <=> Nicotinate + N1-(5-Phospho-alpha-D-ribosyl)-5,6-dimethylbenzimidazole + H+ (R04148, EC 2.4.2.21). Catalysed by nicotinate-nucleotide--dimethylbenzimidazole phosphoribosyltransferase: cobT (FZC33_29910).
7. N1-(5-Phospho-alpha-D-ribosyl)-5,6-dimethylbenzimidazole <=> alpha-Ribazole. Reaction R04594. No gene is listed for this step.
8. Adenosine-GDP-cobinamide + alpha-Ribazole <=> Cobamide coenzyme. Cobamide coenzyme + GMP <=> Adenosine-GDP-cobinamide + alpha-Ribazole (R05223, EC 2.7.8.26). Catalysed by adenosylcobinamide-GDP ribazoletransferase: cobS (FZC33_29915).

## Reaction sequence 73 (genes listed for only part of it)
1. GTP <=> 2,5-Diamino-6-(5-phospho-D-ribosylamino)pyrimidin-4(3H)-one. GTP + 4 H2O <=> Formate + 2,5-Diamino-6-(5-phospho-D-ribosylamino)pyrimidin-4(3H)-one + 2 Orthophosphate (R00425, EC 3.5.4.25). Catalysed by 3,4-dihydroxy 2-butanone 4-phosphate synthase / GTP cyclohydrolase II: ribB (FZC33_14270).
2. 2,5-Diamino-6-(5-phospho-D-ribosylamino)pyrimidin-4(3H)-one <=> 5-Amino-6-(5'-phosphoribosylamino)uracil. 2,5-Diamino-6-(5-phospho-D-ribosylamino)pyrimidin-4(3H)-one + H2O <=> 5-Amino-6-(5'-phosphoribosylamino)uracil + Ammonia (R03459, EC 3.5.4.26). Catalysed by diaminohydroxyphosphoribosylaminopyrimidine deaminase / 5-amino-6-(5-phosphoribosylamino)uracil reductase: ribD (FZC33_12575).
3. 5-Amino-6-(5'-phosphoribosylamino)uracil <=> 5-Amino-6-(5'-phospho-D-ribitylamino)uracil. 5-Amino-6-(5'-phospho-D-ribitylamino)uracil + NADP+ <=> 5-Amino-6-(5'-phosphoribosylamino)uracil + NADPH + H+ (R03458, EC 1.1.1.193). Catalysed by diaminohydroxyphosphoribosylaminopyrimidine deaminase / 5-amino-6-(5-phosphoribosylamino)uracil reductase: ribD.
4. 5-Amino-6-(5'-phospho-D-ribitylamino)uracil <=> 5-Amino-6-(1-D-ribitylamino)uracil. Reaction R07280. No gene is listed for this step.
5. New starting compound: D-Ribulose 5-phosphate <=> L-3,4-Dihydroxybutan-2-one 4-phosphate. D-Ribulose 5-phosphate <=> L-3,4-Dihydroxybutan-2-one 4-phosphate + Formate (R07281, EC 4.1.99.12). Catalysed by 3,4-dihydroxy 2-butanone 4-phosphate synthase / GTP cyclohydrolase II: ribB.
6. 5-Amino-6-(1-D-ribitylamino)uracil + L-3,4-Dihydroxybutan-2-one 4-phosphate <=> 6,7-Dimethyl-8-(D-ribityl)lumazine. 5-Amino-6-(1-D-ribitylamino)uracil + L-3,4-Dihydroxybutan-2-one 4-phosphate <=> 6,7-Dimethyl-8-(D-ribityl)lumazine + 2 H2O + Orthophosphate (R04457, EC 2.5.1.78). Catalysed by 6,7-dimethyl-8-ribityllumazine synthase: FZC33_02100, FZC33_12565.
7. 6,7-Dimethyl-8-(D-ribityl)lumazine <=> Riboflavin. 2 6,7-Dimethyl-8-(D-ribityl)lumazine <=> Riboflavin + 5-Amino-6-(1-D-ribitylamino)uracil (R00066, EC 2.5.1.9). Catalysed by riboflavin synthase: FZC33_12570, FZC33_33635.
8. Riboflavin <=> FMN. ATP + Riboflavin <=> ADP + FMN (R00549, EC 2.7.1.26). Catalysed by riboflavin kinase / FMN adenylyltransferase: FZC33_08875, FZC33_27710.
9. FMN <=> FAD. ATP + FMN <=> Diphosphate + FAD (R00161, EC 2.7.7.2). Catalysed by riboflavin kinase / FMN adenylyltransferase: FZC33_08875, FZC33_27710.

## Reaction sequence 74 (genes listed for only part of it)
1. Acetyl-CoA <=> Acetoacetyl-CoA. Reaction R00238 (FZC33_21040, FZC33_25935, FZC33_28625, FZC33_29630), as in step 28 of reaction sequence 63.
2. Acetoacetyl-CoA <=> (R)-3-Hydroxybutanoyl-CoA. (R)-3-Hydroxybutanoyl-CoA + NADP+ <=> Acetoacetyl-CoA + NADPH + H+ (R01977, EC 1.1.1.36). Catalysed by acetoacetyl-CoA reductase: phbB (FZC33_21035).
3. (R)-3-Hydroxybutanoyl-CoA <=> Crotonoyl-CoA. Reaction R03027. No gene is listed for this step.
4. Crotonoyl-CoA <=> (2S)-Ethylmalonyl-CoA. Reaction R09291. No gene is listed for this step.
5. (2S)-Ethylmalonyl-CoA <=> (2R)-Ethylmalonyl-CoA (R09979, EC 5.1.99.1). Catalysed by methylmalonyl-CoA/ethylmalonyl-CoA epimerase: mce.
6. (2R)-Ethylmalonyl-CoA <=> (2S)-Methylsuccinyl-CoA. Reaction R09292. No gene is listed for this step.
7. (2S)-Methylsuccinyl-CoA <=> 2-Methylfumaryl-CoA. Reaction R09293. No gene is listed for this step.
8. 2-Methylfumaryl-CoA <=> L-erythro-3-Methylmalyl-CoA. Reaction R05076. No gene is listed for this step.
9. L-erythro-3-Methylmalyl-CoA <=> Propanoyl-CoA + Glyoxylate. Propanoyl-CoA + Glyoxylate <=> L-erythro-3-Methylmalyl-CoA (R00934, EC 4.1.3.24). Catalysed by malyl-CoA/(S)-citramalyl-CoA lyase: FZC33_08695.
10. Glyoxylate <=> L-Malyl-CoA. Reaction R00473 (FZC33_08695), as in step 5 of reaction sequence 17.
11. L-Malyl-CoA <=> (S)-Malate. Reaction R10612. No gene is listed for this step.
12. From the product of step 9: Propanoyl-CoA <=> (S)-Methylmalonyl-CoA. Reaction R01859 (FZC33_21920, FZC33_31580, FZC33_21925, FZC33_31565, FZC33_27605), as in step 1 of reaction sequence 50.
13. (S)-Methylmalonyl-CoA <=> (R)-Methylmalonyl-CoA. Reaction R02765 (mce), as in step 2 of reaction sequence 50.
14. (R)-Methylmalonyl-CoA <=> Succinyl-CoA. Reaction R00833 (scpA, FZC33_29245), as in step 3 of reaction sequence 50.

## Reaction sequence 75 (genes listed for only part of it)
1. Malonyl-[acyl-carrier protein] <=> Malonyl-[acp] methyl ester. Reaction R09543. No gene is listed for this step.
2. Malonyl-[acp] methyl ester <=> 3-Ketoglutaryl-[acp] methyl ester. Malonyl-[acp] methyl ester + Malonyl-[acyl-carrier protein] <=> 3-Ketoglutaryl-[acp] methyl ester + CO2 + Acyl-carrier protein (R10115, EC 2.3.1.179, 2.3.1.41). Catalysed by 3-oxoacyl-[acyl-carrier-protein] synthase I: fabB; 3-oxoacyl-[acyl-carrier-protein] synthase II: fabF.
3. 3-Ketoglutaryl-[acp] methyl ester <=> 3-Hydroxyglutaryl-[acp] methyl ester. 3-Ketoglutaryl-[acp] methyl ester + NADPH + H+ <=> 3-Hydroxyglutaryl-[acp] methyl ester + NADP+ (R10116, EC 1.1.1.100). Catalysed by 3-oxoacyl-[acyl-carrier protein] reductase: FZC33_01750, FZC33_02020, FZC33_02795, FZC33_06020, FZC33_06025, FZC33_07175, FZC33_13600, FZC33_17910, FZC33_19505, FZC33_26765, FZC33_28715, FZC33_30000, fabG.
4. 3-Hydroxyglutaryl-[acp] methyl ester <=> Enoylglutaryl-[acp] methyl ester. 3-Hydroxyglutaryl-[acp] methyl ester <=> Enoylglutaryl-[acp] methyl ester + H2O (R10117, EC 4.2.1.59). Catalysed by 3-hydroxyacyl-[acyl-carrier-protein] dehydratase: fabZ.
5. Enoylglutaryl-[acp] methyl ester <=> Glutaryl-[acp] methyl ester. Enoylglutaryl-[acp] methyl ester + NADPH + H+ <=> Glutaryl-[acp] methyl ester + NADP+ (R10118, EC 1.3.1.10). Catalysed by enoyl-[acyl-carrier protein] reductase I: fabI.
6. Glutaryl-[acp] methyl ester <=> 3-Ketopimeloyl-[acp] methyl ester. Glutaryl-[acp] methyl ester + Malonyl-[acyl-carrier protein] <=> 3-Ketopimeloyl-[acp] methyl ester + CO2 + Acyl-carrier protein (R10119, EC 2.3.1.179, 2.3.1.41). Catalysed by 3-oxoacyl-[acyl-carrier-protein] synthase I: fabB; 3-oxoacyl-[acyl-carrier-protein] synthase II: fabF.
7. 3-Ketopimeloyl-[acp] methyl ester <=> 3-Hydroxypimeloyl-[acp] methyl ester. 3-Ketopimeloyl-[acp] methyl ester + NADPH + H+ <=> 3-Hydroxypimeloyl-[acp] methyl ester + NADP+ (R10120, EC 1.1.1.100). Catalysed by 3-oxoacyl-[acyl-carrier protein] reductase: FZC33_01750, FZC33_02020, FZC33_02795, FZC33_06020, FZC33_06025, FZC33_07175, FZC33_13600, FZC33_17910, FZC33_19505, FZC33_26765, FZC33_28715, FZC33_30000, fabG.
8. 3-Hydroxypimeloyl-[acp] methyl ester <=> Enoylpimeloyl-[acp] methyl ester. 3-Hydroxypimeloyl-[acp] methyl ester <=> Enoylpimeloyl-[acp] methyl ester + H2O (R10121, EC 4.2.1.59). Catalysed by 3-hydroxyacyl-[acyl-carrier-protein] dehydratase: fabZ.
9. Enoylpimeloyl-[acp] methyl ester <=> Pimeloyl-[acyl-carrier protein] methyl ester. Enoylpimeloyl-[acp] methyl ester + NADPH + H+ <=> Pimeloyl-[acyl-carrier protein] methyl ester + NADP+ (R10122, EC 1.3.1.10). Catalysed by enoyl-[acyl-carrier protein] reductase I: fabI.
10. Pimeloyl-[acyl-carrier protein] methyl ester <=> Pimeloyl-[acyl-carrier protein]. Reaction R09725. No gene is listed for this step.

## Reaction sequence 76 (genes listed for only part of it)
1. L-Lysine <=> 5-Aminopentanamide. L-Lysine + Oxygen <=> 5-Aminopentanamide + CO2 + H2O (R00449, EC 1.13.12.2). Catalysed by lysine 2-monooxygenase: FZC33_28930.
2. 5-Aminopentanamide <=> 5-Aminopentanoate. Reaction R02273. No gene is listed for this step.
3. 5-Aminopentanoate <=> 5-Oxopentanoate. 5-Aminopentanoate + 2-Oxoglutarate <=> 5-Oxopentanoate + L-Glutamate (R02274, EC 2.6.1.48). Catalysed by 4-aminobutyrate aminotransferase / (S)-3-amino-2-methylpropionate transaminase / 5-aminovalerate transaminase: gabT (FZC33_16910).
4. 5-Oxopentanoate <=> Glutarate. 5-Oxopentanoate + NAD+ + H2O <=> Glutarate + NADH + H+ (R02401, EC 1.2.1.20). Catalysed by succinate-semialdehyde dehydrogenase / glutarate-semialdehyde dehydrogenase: FZC33_06425, FZC33_06840, FZC33_06950, FZC33_29185.
5. Glutarate + 2-Oxoglutarate <=> (S)-2-Hydroxyglutarate + Succinate. Reaction R12216. No gene is listed for this step.
6. (S)-2-Hydroxyglutarate <=> 2-Oxoglutarate. Reaction R12217. No gene is listed for this step.
7. From the product of step 4: Glutarate <=> Glutaryl-CoA. Glutarate + Succinyl-CoA <=> Glutaryl-CoA + Succinate (R13035, EC 2.8.3.-). Catalysed by glutaryl-CoA transferase: FZC33_12050.
8. Glutaryl-CoA <=> Crotonoyl-CoA. Glutaryl-CoA + Electron-transferring flavoprotein <=> Crotonoyl-CoA + Reduced electron-transferring flavoprotein + CO2 (R02488, EC 1.3.8.6). Catalysed by glutaryl-CoA dehydrogenase: FZC33_25235.
9. Crotonoyl-CoA <=> (S)-3-Hydroxybutanoyl-CoA. Reaction R03026 (FZC33_29600, FZC33_02865, FZC33_28050, FZC33_25940), as in step 26 of reaction sequence 63.
10. (S)-3-Hydroxybutanoyl-CoA <=> Acetoacetyl-CoA. Reaction R01975 (FZC33_25940), as in step 27 of reaction sequence 63.
11. Acetoacetyl-CoA <=> Acetyl-CoA. Reaction R00238 (FZC33_21040, FZC33_25935, FZC33_28625, FZC33_29630), as in step 28 of reaction sequence 63.

## Reaction sequence 77 (genes listed for only part of it)
1. D-Glyceraldehyde 3-phosphate + Pyruvate <=> 1-Deoxy-D-xylulose 5-phosphate. Pyruvate + D-Glyceraldehyde 3-phosphate <=> 1-Deoxy-D-xylulose 5-phosphate + CO2 (R05636, EC 2.2.1.7). Catalysed by 1-deoxy-D-xylulose-5-phosphate synthase: FZC33_14375.
2. 1-Deoxy-D-xylulose 5-phosphate <=> 2-C-Methyl-D-erythritol 4-phosphate. Reaction R05688. No gene is listed for this step.
3. 2-C-Methyl-D-erythritol 4-phosphate <=> 4-(Cytidine 5'-diphospho)-2-C-methyl-D-erythritol. 2-C-Methyl-D-erythritol 4-phosphate + CTP <=> 4-(Cytidine 5'-diphospho)-2-C-methyl-D-erythritol + Diphosphate (R05633, EC 2.7.7.60). Catalysed by 2-C-methyl-D-erythritol 4-phosphate cytidylyltransferase / 2-C-methyl-D-erythritol 2,4-cyclodiphosphate synthase: FZC33_33225.
4. 4-(Cytidine 5'-diphospho)-2-C-methyl-D-erythritol <=> 2-Phospho-4-(cytidine 5'-diphospho)-2-C-methyl-D-erythritol. 4-(Cytidine 5'-diphospho)-2-C-methyl-D-erythritol + ATP <=> 2-Phospho-4-(cytidine 5'-diphospho)-2-C-methyl-D-erythritol + ADP (R05634, EC 2.7.1.148). Catalysed by 4-diphosphocytidyl-2-C-methyl-D-erythritol kinase: FZC33_27730.
5. 2-Phospho-4-(cytidine 5'-diphospho)-2-C-methyl-D-erythritol <=> 2-C-Methyl-D-erythritol 2,4-cyclodiphosphate. 2-Phospho-4-(cytidine 5'-diphospho)-2-C-methyl-D-erythritol <=> 2-C-Methyl-D-erythritol 2,4-cyclodiphosphate + CMP (R05637, EC 4.6.1.12). Catalysed by 2-C-methyl-D-erythritol 4-phosphate cytidylyltransferase / 2-C-methyl-D-erythritol 2,4-cyclodiphosphate synthase: FZC33_33225.
6. 2-C-Methyl-D-erythritol 2,4-cyclodiphosphate <=> 1-Hydroxy-2-methyl-2-butenyl 4-diphosphate. 2-C-Methyl-D-erythritol 2,4-cyclodiphosphate + 2 Reduced ferredoxin <=> 1-Hydroxy-2-methyl-2-butenyl 4-diphosphate + H2O + 2 Oxidized ferredoxin (R08689, EC 1.17.7.1). Catalysed by (E)-4-hydroxy-3-methylbut-2-enyl-diphosphate synthase: ispG (FZC33_18140). Alternatively: 1-Hydroxy-2-methyl-2-butenyl 4-diphosphate + H2O + Oxidized flavodoxin <=> 2-C-Methyl-D-erythritol 2,4-cyclodiphosphate + Reduced flavodoxin (R10859, EC 1.17.7.3). Catalysed by (E)-4-hydroxy-3-methylbut-2-enyl-diphosphate synthase: ispG.
7. 1-Hydroxy-2-methyl-2-butenyl 4-diphosphate <=> Isopentenyl diphosphate. 1-Hydroxy-2-methyl-2-butenyl 4-diphosphate + 2 Reduced ferredoxin + 2 H+ <=> Isopentenyl diphosphate + 2 Oxidized ferredoxin + H2O (R05884, EC 1.17.7.4). Catalysed by 4-hydroxy-3-methylbut-2-en-1-yl diphosphate reductase: ispH (FZC33_15275).
8. Isopentenyl diphosphate <=> Dimethylallyl diphosphate. Reaction R01123. No gene is listed for this step.

## Reaction sequence 78 (genes listed for only part of it)
1. Sulfur-carrier protein <=> Adenylyl-[sulfur-carrier protein]. Reaction R07459. No gene is listed for this step.
2. Adenylyl-[sulfur-carrier protein] <=> Thiocarboxy-[sulfur-carrier protein]. Reaction R07461. No gene is listed for this step.
3. New starting compound: L-Tyrosine <=> Iminoglycine. L-Tyrosine + S-Adenosyl-L-methionine + Reduced acceptor <=> Iminoglycine + 4-Cresol + 5'-Deoxyadenosine + L-Methionine + Acceptor (R10246, EC 4.1.99.19). Catalysed by 2-iminoacetate synthase: FZC33_27955.
4. 1-Deoxy-D-xylulose 5-phosphate + Iminoglycine + Thiocarboxy-[sulfur-carrier protein] <=> 2-[(2R,5Z)-2-Carboxy-4-methylthiazol-5(2H)-ylidene]ethyl phosphate. 1-Deoxy-D-xylulose 5-phosphate + Iminoglycine + Thiocarboxy-[sulfur-carrier protein] <=> 2-[(2R,5Z)-2-Carboxy-4-methylthiazol-5(2H)-ylidene]ethyl phosphate + Sulfur-carrier protein + 2 H2O (R10247, EC 2.8.1.10). Catalysed by thiazole synthase: FZC33_23445.
5. 2-[(2R,5Z)-2-Carboxy-4-methylthiazol-5(2H)-ylidene]ethyl phosphate <=> 2-(2-Carboxy-4-methylthiazol-5-yl)ethyl phosphate. Reaction R09977. No gene is listed for this step.
6. New starting compound: Aminoimidazole ribotide <=> 4-Amino-2-methyl-5-(phosphooxymethyl)pyrimidine. Aminoimidazole ribotide + S-Adenosyl-L-methionine <=> 4-Amino-2-methyl-5-(phosphooxymethyl)pyrimidine + 5'-Deoxyadenosine + L-Methionine + Formate + CO (R03472, EC 4.1.99.17). Catalysed by phosphomethylpyrimidine synthase: thiC (FZC33_23460).
7. 4-Amino-2-methyl-5-(phosphooxymethyl)pyrimidine <=> 4-Amino-5-hydroxymethyl-2-methylpyrimidine diphosphate. ATP + 4-Amino-2-methyl-5-(phosphooxymethyl)pyrimidine <=> ADP + 4-Amino-5-hydroxymethyl-2-methylpyrimidine diphosphate (R04509, EC 2.7.4.7). Catalysed by hydroxymethylpyrimidine/phosphomethylpyrimidine kinase: thiD (FZC33_04435), thiD (FZC33_23435).
8. 4-Amino-5-hydroxymethyl-2-methylpyrimidine diphosphate + 2-(2-Carboxy-4-methylthiazol-5-yl)ethyl phosphate <=> Thiamin monophosphate. 4-Amino-5-hydroxymethyl-2-methylpyrimidine diphosphate + 2-(2-Carboxy-4-methylthiazol-5-yl)ethyl phosphate <=> Thiamin monophosphate + Diphosphate + CO2 (R10712, EC 2.5.1.3). Catalysed by thiamine-phosphate pyrophosphorylase: FZC33_16050, FZC33_23440.
9. Thiamin monophosphate <=> Thiamin diphosphate. ATP + Thiamin monophosphate <=> ADP + Thiamin diphosphate (R00617, EC 2.7.4.16). Catalysed by thiamine-monophosphate kinase: thiL (FZC33_12555).

## Reaction sequence 79
1. L-Glutamine <=> Carbamoyl phosphate. 2 ATP + L-Glutamine + HCO3- + H2O <=> 2 ADP + Orthophosphate + L-Glutamate + Carbamoyl phosphate (R00575, EC 6.3.5.5). Catalysed by carbamoyl-phosphate synthase large subunit: carB (FZC33_30905); carbamoyl-phosphate synthase small subunit: carA (FZC33_30880).
2. Carbamoyl phosphate <=> N-Carbamoyl-L-aspartate. Carbamoyl phosphate + L-Aspartate <=> Orthophosphate + N-Carbamoyl-L-aspartate (R01397, EC 2.1.3.2). Catalysed by aspartate carbamoyltransferase catalytic subunit: FZC33_10295.
3. N-Carbamoyl-L-aspartate <=> (S)-Dihydroorotate. (S)-Dihydroorotate + H2O <=> N-Carbamoyl-L-aspartate (R01993, EC 3.5.2.3). Catalysed by dihydroorotase: FZC33_09465, FZC33_10300, FZC33_14390.
4. (S)-Dihydroorotate <=> Orotate. (S)-Dihydroorotate + Quinone <=> Orotate + Hydroquinone (R01868, EC 1.3.5.2). Catalysed by dihydroorotate dehydrogenase: FZC33_25950.
5. Orotate + 5-Phospho-alpha-D-ribose 1-diphosphate <=> Orotidine 5'-phosphate. Orotidine 5'-phosphate + Diphosphate <=> Orotate + 5-Phospho-alpha-D-ribose 1-diphosphate (R01870, EC 2.4.2.10). Catalysed by orotate phosphoribosyltransferase: FZC33_31205.
6. Orotidine 5'-phosphate <=> UMP. Orotidine 5'-phosphate <=> UMP + CO2 (R00965, EC 4.1.1.23). Catalysed by orotidine-5'-phosphate decarboxylase: pyrF (FZC33_25110).

## Reaction sequence 80
1. 5-Amino-6-(1-D-ribitylamino)uracil <=> 5-Amino-5-(4-hydroxybenzyl)-6-(D-ribitylimino)-5,6-dihydrouracil. 5-Amino-6-(1-D-ribitylamino)uracil + L-Tyrosine + S-Adenosyl-L-methionine <=> 5-Amino-5-(4-hydroxybenzyl)-6-(D-ribitylimino)-5,6-dihydrouracil + Iminoglycine + L-Methionine + 5'-Deoxyadenosine (R12161, EC 2.5.1.147). Catalysed by FO synthase: cofH (FZC33_07430).
2. 5-Amino-5-(4-hydroxybenzyl)-6-(D-ribitylimino)-5,6-dihydrouracil <=> 7,8-Didemethyl-8-hydroxy-5-deazariboflavin. 5-Amino-5-(4-hydroxybenzyl)-6-(D-ribitylimino)-5,6-dihydrouracil + S-Adenosyl-L-methionine <=> 7,8-Didemethyl-8-hydroxy-5-deazariboflavin + Ammonia + L-Methionine + 5'-Deoxyadenosine (R12162, EC 4.3.1.32). Catalysed by FO synthase: cofH.
3. New starting compound: (2S)-2-Phospholactate <=> (2S)-Lactyl-2-diphospho-5'-guanosine. (2S)-2-Phospholactate + GTP <=> (2S)-Lactyl-2-diphospho-5'-guanosine + Diphosphate (R09397, EC 2.7.7.68). Catalysed by 2-phospho-L-lactate/phosphoenolpyruvate guanylyltransferase: cofC (FZC33_07435).
4. (2S)-Lactyl-2-diphospho-5'-guanosine + 7,8-Didemethyl-8-hydroxy-5-deazariboflavin <=> Coenzyme F420-0. 7,8-Didemethyl-8-hydroxy-5-deazariboflavin + (2S)-Lactyl-2-diphospho-5'-guanosine <=> Coenzyme F420-0 + GMP (R09398, EC 2.7.8.28). Catalysed by LPPG:FO 2-phospho-L-lactate transferase: FZC33_07440.
5. Coenzyme F420-0 <=> Coenzyme F420-1. Coenzyme F420-0 + GTP + L-Glutamate <=> Coenzyme F420-1 + GDP + Orthophosphate (R09399, EC 6.3.2.31). Catalysed by coenzyme F420-0:L-glutamate ligase / coenzyme F420-1:gamma-L-glutamate ligase: cofE (FZC33_07445).
6. Coenzyme F420-1 <=> Coenzyme F420. Coenzyme F420-1 + GTP + L-Glutamate <=> Coenzyme F420 + GDP + Orthophosphate (R09400, EC 6.3.2.34). Catalysed by coenzyme F420-0:L-glutamate ligase / coenzyme F420-1:gamma-L-glutamate ligase: cofE.

## Reaction sequence 81 (genes listed for only part of it)
1. L-Lysine <=> D-Lysine (R00460, EC 5.1.1.10). Catalysed by amino-acid racemase: FZC33_28985.
2. D-Lysine <=> 6-Amino-2-oxohexanoate (R13034). Catalysed by D-lysine oxidase: FZC33_04090, FZC33_21655.
3. 6-Amino-2-oxohexanoate <=> Delta1-Piperideine-2-carboxylate. 6-Amino-2-oxohexanoate <=> Delta1-Piperideine-2-carboxylate + H2O (R04175). Non-enzymatic.
4. Delta1-Piperideine-2-carboxylate <=> L-Pipecolate. L-Pipecolate + NADP+ <=> Delta1-Piperideine-2-carboxylate + NADPH + H+ (R02203, EC 1.5.1.21). Catalysed by delta1-piperideine-2-carboxylate reductase: FZC33_04645.
5. L-Pipecolate <=> (S)-2,3,4,5-Tetrahydropyridine-2-carboxylate. (S)-2,3,4,5-Tetrahydropyridine-2-carboxylate <=> L-Pipecolate (R08414). Catalysed by L-pipecolate oxidase: FZC33_04455.
6. (S)-2,3,4,5-Tetrahydropyridine-2-carboxylate <=> L-2-Aminoadipate 6-semialdehyde. Reaction R02317. No gene is listed for this step.
7. L-2-Aminoadipate 6-semialdehyde <=> L-2-Aminoadipate (R13037). Catalysed by L-aminoadipate-semialdehyde dehydrogenase: FZC33_04475, FZC33_18615.
8. L-2-Aminoadipate <=> 2-Oxoadipate. Reaction R01939. No gene is listed for this step.
9. 2-Oxoadipate <=> (R)-2-Hydroxyglutarate. 2-Oxoadipate + Oxygen <=> (R)-2-Hydroxyglutarate + CO2 (R13011, EC 1.13.11.93). Catalysed by 2-oxoadipate dioxygenase/decarboxylase: FZC33_04465.
10. (R)-2-Hydroxyglutarate <=> 2-Oxoglutarate. Reaction R13036. No gene is listed for this step.
11. 2-Oxoglutarate <=> Succinate. Reaction R12216. No gene is listed for this step.

## Reaction sequence 82
1. L-Tyrosine <=> 3-(4-Hydroxyphenyl)pyruvate. L-Tyrosine + 2-Oxoglutarate <=> 3-(4-Hydroxyphenyl)pyruvate + L-Glutamate (R00734, EC 2.6.1.1, 2.6.1.9). Catalysed by aspartate aminotransferase: FZC33_01220, FZC33_13800, FZC33_16805; histidinol-phosphate aminotransferase: hisC, FZC33_18895.
2. 3-(4-Hydroxyphenyl)pyruvate <=> Homogentisate. 3-(4-Hydroxyphenyl)pyruvate + Oxygen <=> Homogentisate + CO2 (R02521, EC 1.13.11.27). Catalysed by 4-hydroxyphenylpyruvate dioxygenase: hppD (FZC33_13395).
3. Homogentisate <=> 4-Maleylacetoacetate. Homogentisate + Oxygen <=> 4-Maleylacetoacetate (R02519, EC 1.13.11.5). Catalysed by homogentisate 1,2-dioxygenase: FZC33_11950.
4. 4-Maleylacetoacetate <=> 4-Fumarylacetoacetate (R03181, EC 5.2.1.2). Catalysed by maleylacetoacetate isomerase: maiA (FZC33_07135), maiA (FZC33_11960).
5. 4-Fumarylacetoacetate <=> Acetoacetate + Fumarate. Acetoacetate + Fumarate <=> 4-Fumarylacetoacetate + H2O (R01364, EC 3.7.1.2). Catalysed by fumarylacetoacetase: fahA (FZC33_11955).

## Reaction sequence 83 (genes listed for only part of it)
1. Chorismate <=> 4-Hydroxybenzoate. Reaction R01302. No gene is listed for this step.
2. 4-Hydroxybenzoate + all-trans-Polyprenyl diphosphate <=> 4-Hydroxy-3-polyprenylbenzoate. all-trans-Polyprenyl diphosphate + 4-Hydroxybenzoate <=> 4-Hydroxy-3-polyprenylbenzoate + Diphosphate (R05000, EC 2.5.1.39). Catalysed by 4-hydroxybenzoate polyprenyltransferase: FZC33_15065.
3. 4-Hydroxy-3-polyprenylbenzoate <=> 2-Polyprenylphenol. Reaction R04985. No gene is listed for this step.
4. 2-Polyprenylphenol <=> 2-Polyprenyl-6-hydroxyphenol. Reaction R08768. No gene is listed for this step.

Name of this pathway: Metabolic pathways - Labrys sp. KNU-23
KEGG pathway lne01100
